One subsystem of AGORA2 Enterococcus faecalis R712, a genome-scale metabolic model of Enterococcus faecalis R712, version 2.01: 6 reactions and 8 genes.

reaction | equation | compartment | EC | gene rule | PMID
Aminobutyraldehyde Dehydrogenase | 4-Aminobutanal + H2O + NAD+ → 4-Aminobutanoate + 2 H+ + NADH | cytosol | 1.2.1.-, 1.2.1.19, 1.2.1.3 | WP_002357511.1 or WP_002361555.1 | -
4-Aminobutyraldehyde:nad[c]+ oxidoreductase | 4-Aminobutanal + H2O + NADP+ ⇌ 4-Aminobutanoate + 2 H+ + NADPH | cytosol | 1.2.1.3 | WP_002357511.1 or WP_002361555.1 | -
Aspartate 1-Decarboxylase | L-aspartate + H+ → beta-alanine + CO2 | cytosol | 4.1.1.11, 4.1.1.15 | 699186.3.450.peg | -
N-(D-1-carboxyethyl)-beta-alanine:NAD+ oxidoreductase(beta-alanine-forming) | beta-Alanopine + H2O + NAD+ ⇌ beta-alanine + H+ + NADH + Pyruvate | cytosol | - | WP_002355209.1 or WP_002360302.1 or HMPREF9377_RS07780 | -
N-Acetyl-beta-alanine amidohydrolase | H2O + N-Acetyl-beta-alanine ⇌ Acetate + beta-alanine | cytosol | - | HMPREF9377_RS08450 or WP_002357814.1 | -
Beta-Aminopropion Aldehyde:NAD+ Oxidoreductase | beta-Aminopropion aldehyde + H2O + NAD+ → beta-alanine + 2 H+ + NADH | cytosol | - | WP_002357511.1 or WP_002361555.1 | -

Subsystem: Beta-alanine metabolism